Glycolysis in an organism or community that the file does not name
Subsystem of GCF_001457615_Pseud (hariszaf/metabolic_toy_model), a genome-scale metabolic model of an organism or community that the file does not name. It holds 3 reactions and 5 genes.
The model file names no subsystems; reactions are grouped by the subsystem or pathway that their identifiers have in BiGG, VMH, KEGG or MetaCyc, so a group may be only a fragment of its pathway.

- 2-Dehydro-D-gluconate + ATP + 2 H+ → 6-Phospho-2-dehydro-D-gluconate + ADP in the cytosol. Dehydrogluconokinase (EC 2.7.1.13), encoded by NZ_LN831024_1_2755. Rhea 10788, 10789; KEGG R02658; MetaNetX MNXR94789.
- 6-Phospho-2-dehydro-D-gluconate + NADPH ⇌ 6-Phospho-D-gluconate + 2 H+ + NADP+ in the cytosol. Phosphogluconate 2 dehydrogenase (EC 1.1.1.43), encoded by NZ_LN831024_1_2753. Rhea 16817, 16818; KEGG R02034; MetaNetX MNXR102540.
- D-Gluconate [periplasm] + Ubiquinone-8 [cytosol] ⇌ 2-Dehydro-D-gluconate [periplasm] + Ubiquinol-8 [cytosol]. Gluconate 2 dehydrogenase  periplasm, encoded by NZ_LN831024_1_2750 and NZ_LN831024_1_2751 and NZ_LN831024_1_2752.